142.3 (emmamglass/Bacterial_Pathogens_GENRE_Database): Arginine and proline metabolism
Organism: Borrelia turicatae
5 reactions and 4 genes.
The model file names no subsystems; reactions are grouped by the subsystem or pathway that their identifiers have in BiGG, VMH, KEGG or MetaCyc, so a group may be only a fragment of its pathway.
Gene identifiers with a prefix, such as lagg:B0E33_10030, appear to be sequence matches in KEGG and can belong to other species.

reaction | equation | compartment | EC | gene rule | PMID
4-Guanidinobutanamide amidohydrolase | 4-Guanidinobutanamide + H2O -> 4-Guanidinobutanoate + NH3 | cytosol | 3.5.1.4 | lagg:B0E33_10030 | -
Urea-1-carboxylate amidohydrolase | Allophanate + H2O + 3 H+ -> 2 CO2 + 2 NH3 | cytosol | 3.5.1.54 | ndp:E2C04_14660 | -
ARGININE-DEIMINASE-RXN | H2O + L-Arginine -> Citrulline + NH3 | cytosol | 3.5.3.6 | btu:BT0841 | -
Carbamoyl-phosphate:L-ornithine carbamoyltransferase | Ornithine + Carbamoylphosphate -> Phosphate + H+ + Citrulline | cytosol | 2.1.3.3 | btu:BT0842 | -
rxn05776 | L-Proline -> H2O | cytosol | 3.4.11.5 | - | -